C_symbiosum (DriesClose/Validation-PaRMMoSaHN): pentose phosphate pathway (oxidative branch) I
Organism: an organism or community that the file does not name
6 reactions and 4 genes.

1. D-glucose-6-phosphate:NADP+ 1-oxidoreductase, EC 1.1.1.49
   NADP + D-glucose-6-phosphate ⇌ H+ + NADPH + 6-phospho-D-glucono-1-5-lactone  (cytosol)
   Genes: NOEMGP_11825

2. 6-Phospho-D-glucono-1,5-lactone lactonohydrolase, EC 3.1.1.31
   H2O + 6-phospho-D-glucono-1-5-lactone → H+ + 6-Phospho-D-gluconate  (cytosol)
   Genes: NOEMGP_11955

3. 6-Phospho-D-gluconate:NADP+ 2-oxidoreductase (decarboxylating), EC 1.1.1.44
   NADP + 6-Phospho-D-gluconate → CO2 + NADPH + D-Ribulose5-phosphate  (cytosol)
   Genes: NOEMGP_11830 or NOEMGP_12765

4. rxn11040, EC 1.1.1.44
   NAD + 6-Phospho-D-gluconate → CO2 + NADH + D-Ribulose5-phosphate  (cytosol)
   Genes: NOEMGP_11830 or NOEMGP_12765

5. beta-D-Glucose-6-phosphate:NADP+ 1-oxoreductase, EC 1.1.1.49
   NADP + beta-D-Glucose 6-phosphate ⇌ H+ + NADPH + 6-phospho-D-glucono-1-5-lactone  (cytosol)
   Genes: NOEMGP_11825

6. D-glucose-6-phosphate:NADP+ 1-oxidoreductase, EC 1.1.1.49
   NADP + 6-O-phosphonato-alpha-D-glucopyranose ⇌ H+ + NADPH + 6-phospho-D-glucono-1-5-lactone  (cytosol)
   Genes: NOEMGP_11825

Genes: NOEMGP_11825, NOEMGP_11830, NOEMGP_12765, NOEMGP_11955